One subsystem of AGORA2 Salmonella bongori NCTC 12419, a genome-scale metabolic model of Salmonella bongori NCTC 12419, version 2.01: 3 reactions and 6 genes.

reaction | equation | compartment | EC | gene rule | PMID
Superoxide Dismutase | 2 proton + 2 superoxide → Hydrogen peroxide + O2 | cytosol | 1.15.1.1 | sodA [SBG_RS18620] or sodB [SBG_RS06520] or sodC2 [SBG_RS06565] | -
hydrogen peroxide reductase (thioredoxin) | Hydrogen peroxide + Reduced thioredoxin → 2 Water + Oxidized thioredoxin | cytosol | 1.11.1.7 | trxA [SBG_RS18005] | -
Hydrogen-Peroxide:Hydrogen-Peroxide Oxidoreductase Ec:1.11.1.6 | 2 Hydrogen peroxide → 2 Water + O2 | cytosol | 1.11.1.6 | katE [SBG_RS06105] or katG [SBG_RS18810] | -

Genes: sodA, sodB, sodC2, trxA, katE, katG

Subsystem: ROS detoxification